Biosynthesis of enediyne antibiotics - Sphingobium sp. WTD-1
KEGG pathway spwt01059
Organism: Sphingobium sp. WTD-1 (Prokaryotes > Bacteria > Alphaproteobacteria > Sphingobium)
Projected from a reference pathway through KEGG orthologs, so not all of it need apply to this organism.
Class: Metabolism > Metabolism of terpenoids and polyketides

Enediyne natural products are potent antitumor antibiotics produced by a variety of Actinomycetes. Enediyne has a unique structure consisting of three building blocks: aromatic, sugar and enediyne core. The enediyne core contains two acetylenic groups conjugated to a double bond in a 9- or 10-membered ring, and it is synthesized by an iterative type I polyketide synthase and other tailoring proteins. The 10-membered enediyne such as calicheamicin also contains an allylic trisulfide group, which acts as a trigger for diradical formation. This diagram shows the biosynthesis of C-1027, maduropeptin, neocarzinostatin, kedarcidin and calicheamicin. Some aromatic moieties are synthesized via iterative type I polyketide synthases, and others are derived from chorismate and aromatic amino acids such as tyrosine and azatyrosine. Finally, the aromatic and sugar building blocks are attached to the enediyne core by acyltransferases, condensation enzymes and glucosyltransferases.

[Genes]
* N6H05_19835: epoxide hydrolase [K21159]

[Compounds on the reference map, across all species]
L-Tyrosine; Malonyl-CoA; Chorismate; D-Mannose 1-phosphate; 6-Methylsalicylate; C-1027 Chromophore; Aromatized C-1027 chromophore; dTDP-4-dimethylamino-4,6-dideoxy-5-C-methyl-D-allose; 3,4-Dihydro-7-methoxy-2-methylene-3-oxo-2H-1,4-benzoxazine-5-carbonyl-CoA; (S)-3-Chloro-4,5-dihydroxy-beta-phenylalanyl-[pcp]; 3,4-Dihydro-7-methoxy-2-methylene-3-oxo-2H-1,4-benzoxazine-5-carboxylic acid; Calicheamicin gamma(1)I; Neocarzinostatin chromophore; 2-Amino-2-deoxyisochorismate; 3-(1-Carboxyvinyloxy)anthranilate; (S)-3-Chloro-beta-tyrosyl-[pcp]; 2-Hydroxy-7-methoxy-5-methyl-1-naphthoate; 2-Hydroxy-7-methoxy-5-methyl-1-naphthoyl-CoA; 2-Hydroxy-5-methyl-1-naphthoate; 2,7-Dihydroxy-5-methyl-1-naphthoate; Maduropeptin chromophore; Kedarcidin chromophore; 3,4-Dihydro-2-methylene-3-oxo-2H-1,4-benzoxazine-5-carboxylate; 3,4-Dihydro-7-hydroxy-2-methylene-3-oxo-2H-1,4-benzoxazine-5-carboxylate; (S)-beta-Tyrosine; (S)-beta-Tyrosyl-[pcp]; 3-(4-Hydroxyphenyl)-3-oxopropanoyl-[pcp]; 6-Methylsalicylyl-CoA; 3,6-Dimethylsalicylyl-CoA; NDP-D-mannose; NDP-4-oxo-6-deoxy-D-mannose; NDP-2,6-dideoxy-D-glycero-hex-2-enos-4-ulose; NDP-2-amino-4-oxo-2,6-dideoxy-D-galactose; NDP-2-amino-2,6-dideoxy-D-galactose; NDP-2-methylamino-2,6-dideoxy-D-galactose; 3,6,8-Trihydroxy-2-naphthoate; 3,6,7,8-Tetrahydroxy-2-naphthoate; 3-Hydroxy-6,7,8-trimethoxy-2-naphthoate; 3-Hydroxy-7,8-dimethoxy-6-isopropoxy-2-naphthoate; 3-Hydroxy-7,8-dimethoxy-6-isopropoxy-2-naphthoyl-CoA; Azatyrosine; (R)-2-Aza-beta-tyrosine; (R)-2-Aza-beta-tyrosyl-[pcp]; (R)-2-Aza-3-chloro-beta-tyrosyl-[pcp]; Calicheamicinone; Calicheamicin T0; 4-Deoxy-4-thio-alpha-D-digitoxosyl-calicheamicin T0; Calicheamicin PsAg; Calicheamicin alpha1(I); Calicheamicin alpha3(I); Orsellinate-[acp]; 2-Methoxyorsellinate-[acp]; 5-Iodo-2-methoxyorsellinate-[acp]; 3-Hydroxy-5-iodo-2-methoxyorsellinate-[acp]; 5-Iodo-2,3-dimethoxyorsellinate-[acp]; dTDP-4-hydroxyamino-4,6-dideoxy-alpha-D-glucose; dTDP-4-deoxy-4-thio-alpha-D-digitoxose; dTDP-3-O-methyl-beta-L-rhamnose; dTDP-4-ethylamino-3-O-methyl-2,4-dideoxy-L-threo-pentopyranose; 3-Hydroxyhexadeca-4,6,8,10,12,14-hexaenoyl-[acp]; 1,3,5,7,9,11,13-Pentadecaheptaene; 3-(2-Chloro-3-hydroxy-4-methoxyphenyl)-3-hydroxypropanoyl-[pcp]; dTDP-madurosamine

[Related pathways]
* Phenylalanine, tyrosine and tryptophan biosynthesis; Polyketide sugar unit biosynthesis; Pyruvate metabolism
